SRR9220356.asm1 (Gibbons-Lab/2021_microbiome_course_data): Transport of unknown mechanism
Organism: an organism or community that the file does not name
5 reactions and 1 gene.
The model file names no subsystems; reactions are grouped by the subsystem or pathway that their identifiers have in BiGG, VMH, KEGG or MetaCyc, so a group may be only a fragment of its pathway.

- Acetamide [extracellular space] → Acetamide [cytosol]. Acetamide transport, extracellular, no gene assigned. MetaNetX MNXR95496.
- Biotin [cytosol] ⇌ Biotin [extracellular space]. Release of biotin across the basolatral membrane, no gene assigned. Rhea 28458, 28459; MetaNetX MNXR96333.
- Isobutanol [cytosol] → Isobutanol [extracellular space]. IBTOLt, no gene assigned.
- 4-methylphenol [cytosol] → 4-methylphenol [extracellular space]. M4POt, no gene assigned.
- Phosphate [cytosol] → Phosphate [extracellular space]. Inorganic phosphate exchange, diffusion, encoded by k141_102_55. Rhea 32823, 32824; MetaNetX MNXR102871.